Alternate Carbon and Nitrogen source, Amines and Polyamines Metabolism in an organism or community that the file does not name
Subsystem of SRR9222181.asm1 (Gibbons-Lab/2021_microbiome_course_data), a genome-scale metabolic model of an organism or community that the file does not name. It holds 9 reactions and 2 genes.
The model file names no subsystems; reactions are grouped by the subsystem or pathway that their identifiers have in BiGG, VMH, KEGG or MetaCyc, so a group may be only a fragment of its pathway.

1. Betaine-aldehyde dehydrogenase (BETALDHy), EC 1.2.1.8
   Betaine aldehyde + H2O + Nicotinamide adenine dinucleotide phosphate -> Glycine betaine + 2 H+ + Nicotinamide adenine dinucleotide phosphate - reduced  (cytosol)

2. Glycine betaine demethylase (GBDM)
   Glycine betaine + H2O + O2 -> N,N-Dimethylglycine + Formaldehyde + Hydrogen peroxide  (cytosol)
   Genes: k141_317_17

3. Dimethylglycine dehydrogenase (DMGDH2)
   N,N-Dimethylglycine + H2O + Nicotinamide adenine dinucleotide <-> Formaldehyde + H+ + Nicotinamide adenine dinucleotide - reduced + Sarcosine  (cytosol)

4. Sarcosine oxidase  tetrahydrofolate dependent (SARCOX2)
   O2 + Sarcosine + 5,6,7,8-Tetrahydrofolate -> Glycine + Hydrogen peroxide + 5,10-Methylenetetrahydrofolate  (cytosol)
   Genes: k141_455_5

5. CHOLINE-SULFATASE-RXN (CHOLSH), EC 3.1.6.6
   Choline sulfate + H2O -> Choline + H+ + Sulfate  (cytosol)

6. Carnitine 3 dehydrogenase (CRNDH)
   L-Carnitine + Nicotinamide adenine dinucleotide -> 3 dehydrocarnitine + H+ + Nicotinamide adenine dinucleotide - reduced  (cytosol)

7. 3 oxoacid CoA transferase  Succinyl CoA dehydrocarnitine (OCOAT4)
   3 dehydrocarnitine + Succinyl-CoA -> 3 dehydrocarnitine coenzyme A + Succinate  (cytosol)

8. Glycine betaine CoA C acetyltransferase (GLYBACT1r)
   Coenzyme A + 3 dehydrocarnitine coenzyme A <-> Acetyl-CoA + Glycine betaine coenzyme A  (cytosol)

9. Glycine betaine CoA thioesterase (GLYBCOAT)
   Glycine betaine coenzyme A + H2O -> Coenzyme A + Glycine betaine + H+  (cytosol)

Genes: k141_317_17, k141_455_5